A KEGG organism pathway
Organism: Prochlorococcus marinus MIT 9211 (Prokaryotes > Bacteria > Cyanobacteriota > Prochlorococcus)
The steps and any description are KEGG's general ones. This genome's genes are matched to them by orthology.

## Reaction sequence 1
Step 1: GTP => Formamidopyrimidine nucleoside triphosphate. GTP + H2O <=> Formamidopyrimidine nucleoside triphosphate (R00428, EC 3.5.4.16). Catalysed by GTP cyclohydrolase IA: folE (P9211_14731).
Step 2: Formamidopyrimidine nucleoside triphosphate => 2,5-Diaminopyrimidine nucleoside triphosphate. Formamidopyrimidine nucleoside triphosphate + H2O <=> 2,5-Diaminopyrimidine nucleoside triphosphate + Formate (R05046, EC 3.5.4.16). Catalysed by GTP cyclohydrolase IA: folE.
Step 3: 2,5-Diaminopyrimidine nucleoside triphosphate <=> 2,5-Diamino-6-(5'-triphosphoryl-3',4'-trihydroxy-2'-oxopentyl)-amino-4-oxopyrimidine (R05048, EC 3.5.4.16). Catalysed by GTP cyclohydrolase IA: folE.
Step 4: 2,5-Diamino-6-(5'-triphosphoryl-3',4'-trihydroxy-2'-oxopentyl)-amino-4-oxopyrimidine => 7,8-Dihydroneopterin 3'-triphosphate. 7,8-Dihydroneopterin 3'-triphosphate + H2O <=> 2,5-Diamino-6-(5'-triphosphoryl-3',4'-trihydroxy-2'-oxopentyl)-amino-4-oxopyrimidine (R04639, EC 3.5.4.16). Catalysed by GTP cyclohydrolase IA: folE.
Step 5: 7,8-Dihydroneopterin 3'-triphosphate => 6-Carboxy-5,6,7,8-tetrahydropterin. 7,8-Dihydroneopterin 3'-triphosphate + H2O <=> 6-Carboxy-5,6,7,8-tetrahydropterin + Acetaldehyde + Triphosphate (R09959, EC 4.1.2.50). Catalysed by 6-pyruvoyltetrahydropterin/6-carboxytetrahydropterin synthase: P9211_01221, P9211_05831.
Step 6: 6-Carboxy-5,6,7,8-tetrahydropterin => 7-Carboxy-7-carbaguanine. 6-Carboxy-5,6,7,8-tetrahydropterin <=> 7-Carboxy-7-carbaguanine + Ammonia (R10002, EC 4.3.99.3). Catalysed by 7-carboxy-7-deazaguanine synthase: nrdG (P9211_18221).
Step 7: 7-Carboxy-7-carbaguanine => 7-Cyano-7-carbaguanine. 2 ATP + Ammonia + 7-Carboxy-7-carbaguanine <=> 2 AMP + 2 Diphosphate + 7-Cyano-7-carbaguanine (R09978, EC 6.3.4.20). Catalysed by 7-cyano-7-deazaguanine synthase: P9211_18241.
Step 8: 7-Cyano-7-carbaguanine => 7-Aminomethyl-7-carbaguanine. 7-Aminomethyl-7-carbaguanine + 2 NADP+ <=> 7-Cyano-7-carbaguanine + 2 NADPH + 2 H+ (R07605, EC 1.7.1.13). Catalysed by 7-cyano-7-deazaguanine reductase: P9211_15801.

## Reaction sequence 2 (genes listed for only part of it)
Step 1: GTP => Formamidopyrimidine nucleoside triphosphate. Reaction R00428 (folE), as in step 1 of reaction sequence 1.
Step 2: Formamidopyrimidine nucleoside triphosphate => 2,5-Diaminopyrimidine nucleoside triphosphate. Reaction R05046 (folE), as in step 2 of reaction sequence 1.
Step 3: 2,5-Diaminopyrimidine nucleoside triphosphate => 2,5-Diamino-6-(5'-triphosphoryl-3',4'-trihydroxy-2'-oxopentyl)-amino-4-oxopyrimidine. Reaction R05048 (folE), as in step 3 of reaction sequence 1.
Step 4: 2,5-Diamino-6-(5'-triphosphoryl-3',4'-trihydroxy-2'-oxopentyl)-amino-4-oxopyrimidine => 7,8-Dihydroneopterin 3'-triphosphate. Reaction R04639 (folE), as in step 4 of reaction sequence 1.
Step 5: 7,8-Dihydroneopterin 3'-triphosphate => Dihydroneopterin phosphate. Reaction R04638. No gene is listed for this step.
Step 6: Dihydroneopterin phosphate => 7,8-Dihydroneopterin. Reaction R04621. No gene is listed for this step.
Step 7: 7,8-Dihydroneopterin => 6-(Hydroxymethyl)-7,8-dihydropterin. 7,8-Dihydroneopterin <=> Glycolaldehyde + 6-(Hydroxymethyl)-7,8-dihydropterin (R03504, EC 4.1.2.25). Catalysed by 7,8-dihydroneopterin aldolase/epimerase/oxygenase: folB (P9211_10591).
Step 8: 6-(Hydroxymethyl)-7,8-dihydropterin => 6-Hydroxymethyl-7,8-dihydropterin diphosphate. ATP + 6-(Hydroxymethyl)-7,8-dihydropterin <=> AMP + 6-Hydroxymethyl-7,8-dihydropterin diphosphate (R03503, EC 2.7.6.3). Catalysed by 2-amino-4-hydroxy-6-hydroxymethyldihydropteridine diphosphokinase: folK (P9211_03131).
Step 9: From the product of step 7: 6-(Hydroxymethyl)-7,8-dihydropterin => Dihydropteroate. 6-(Hydroxymethyl)-7,8-dihydropterin + 4-Aminobenzoate <=> Dihydropteroate + H2O (R03066, EC 2.5.1.15). Catalysed by dihydropteroate synthase: folP (P9211_09371).
Step 10: From the product of step 8: 6-Hydroxymethyl-7,8-dihydropterin diphosphate => Dihydropteroate. 6-Hydroxymethyl-7,8-dihydropterin diphosphate + 4-Aminobenzoate <=> Diphosphate + Dihydropteroate (R03067, EC 2.5.1.15). Catalysed by dihydropteroate synthase: folP.
Step 11: Dihydropteroate => Dihydrofolate. ATP + Dihydropteroate + L-Glutamate <=> ADP + Orthophosphate + Dihydrofolate (R02237, EC 6.3.2.12, 6.3.2.17). Catalysed by dihydrofolate synthase / folylpolyglutamate synthase: folC (P9211_13501).
Step 12: Dihydrofolate <=> Tetrahydrofolate. Reaction R00936 or R00939. No gene is listed for this step.

## Further reactions
  GTP => 2,5-Diamino-6-(5-phospho-D-ribosylamino)pyrimidin-4(3H)-one. GTP + 4 H2O <=> Formate + 2,5-Diamino-6-(5-phospho-D-ribosylamino)pyrimidin-4(3H)-one + 2 Orthophosphate (R00425, EC 3.5.4.25). Catalysed by 3,4-dihydroxy 2-butanone 4-phosphate synthase / GTP cyclohydrolase II: ribB (P9211_08711).
  7,8-Dihydroneopterin 3'-triphosphate => 6-Pyruvoyltetrahydropterin. 7,8-Dihydroneopterin 3'-triphosphate <=> 6-Pyruvoyltetrahydropterin + Triphosphate (R04286, EC 4.2.3.12). Catalysed by 6-pyruvoyltetrahydropterin/6-carboxytetrahydropterin synthase: P9211_01221, P9211_05831.
  7,8-Dihydroneopterin => 7,8-Dihydroxanthopterin. 7,8-Dihydroneopterin + Oxygen <=> 7,8-Dihydroxanthopterin + Formate + Glycolaldehyde (R11037, EC 1.13.11.81). Catalysed by 7,8-dihydroneopterin aldolase/epimerase/oxygenase: folB.
  7,8-Dihydroneopterin <=> 7,8-Dihydromonapterin (R11073, EC 5.1.99.8). Catalysed by 7,8-dihydroneopterin aldolase/epimerase/oxygenase: folB.
  Tetrahydrofolate <=> THF-L-glutamate. ATP + Tetrahydrofolate + L-Glutamate <=> ADP + Orthophosphate + THF-L-glutamate (R00942, EC 6.3.2.17). Catalysed by dihydrofolate synthase / folylpolyglutamate synthase: folC.
  4a-Hydroxytetrahydrobiopterin => Dihydrobiopterin. 4a-Hydroxytetrahydrobiopterin <=> Dihydrobiopterin + H2O (R04734, EC 4.2.1.96). Catalysed by 4a-hydroxytetrahydrobiopterin dehydratase: P9211_04911.
  Chorismate => 4-Amino-4-deoxychorismate. Chorismate + L-Glutamine <=> 4-Amino-4-deoxychorismate + L-Glutamate (R01716, EC 2.6.1.85). Catalysed by para-aminobenzoate synthetase component II: pabA (P9211_02021); para-aminobenzoate synthetase component I: P9211_18251.
  THF-polyglutamate <=> THF-polyglutamate. ATP + THF-polyglutamate(n) + L-Glutamate <=> ADP + Orthophosphate + THF-polyglutamate(n+1) (R04241, EC 6.3.2.17). Catalysed by dihydrofolate synthase / folylpolyglutamate synthase: folC.

This pathway is Folate biosynthesis - Prochlorococcus marinus MIT 9211.
KEGG pathway pmj00790
Class: Metabolism > Metabolism of cofactors and vitamins

## Modules complete in this genome
  PreQ1 biosynthesis, GTP => 7-Aminomethyl-7-deazaguanine (M00988)
